One subsystem of Lactobacillus gasseri strain AL3 (Tjmoutinho/Lactobacillus), a genome-scale metabolic model of Lactobacillus gasseri: 3 reactions and 1 gene.
The model file names no subsystems; reactions are grouped by the subsystem or pathway that their identifiers have in BiGG, VMH, KEGG or MetaCyc, so a group may be only a fragment of its pathway.

1. acetyl-CoA:propanoyl-CoA 2-C-acetyltransferase, EC 2.3.1.16, 2.3.1.9
   Acetyl-CoA + Propionyl-CoA <-> CoA + 2-Methylacetoacetyl-CoA  (cytosol)
   Genes: 1596__SBML_DOT3SBML_DOT__peg_._173

2. L-Leucine:2-oxoglutarate aminotransferase, EC 2.6.1.42, 2.6.1.6, 2.6.1.67
   2-Oxoglutarate + L-Leucine -> L-Glutamate + 4MOP  (cytosol)

3. L-Isoleucine:2-oxoglutarate aminotransferase, EC 2.6.1.42
   2-Oxoglutarate + L-Isoleucine -> L-Glutamate + 3MOP  (cytosol)

Subsystem: Valine, leucine and isoleucine degradation